Lysine metabolism in Parabacteroides nov ERR1203954
Subsystem of AGORA2 Parabacteroides nov ERR1203954, a genome-scale metabolic model of Parabacteroides nov ERR1203954, version 2.01. It holds 5 reactions and 5 genes.
Reactions are grouped by the subsystem they have in other AGORA2 strains.

- LL-2,6-Diaminoheptanedioate + 2-Oxoglutarate <-> L-glutamate + H2O + H+ + 2,3,4,5-Tetrahydrodipicolinate in the cytoplasm. L,L-diaminopimelate aminotransferase (EC 2.6.1.83), encoded by ERR1203954.contigs.RAST.CDS.904. MetaNetX MNXR33992.
- LL-2,6-Diaminoheptanedioate <-> meso-2,6-Diaminoheptanedioate in the cytoplasm. diaminopimelate epimerase (EC 5.1.1.7), encoded by ERR1203954.contigs.RAST.CDS.903. MetaNetX MNXR1432.
- meso-2,6-Diaminoheptanedioate + H+ -> CO2 + L-lysine in the cytoplasm. diaminopimelate decarboxylase (EC 4.1.1.20), encoded by ERR1203954.contigs.RAST.CDS.3198 or ERR1203954.contigs.RAST.CDS.3852. MetaNetX MNXR1430.
- L-lysine <-> (3S)-3,6-Diaminohexanoate in the cytoplasm. Lysine 2,3-aminomutase (EC 5.4.3.2), encoded by ERR1203954.contigs.RAST.CDS.533. MetaNetX MNXR3345.
- L-2-Amino-6-oxopimelate -> H2O + H+ + 2,3,4,5-Tetrahydrodipicolinate in the cytoplasm. L-2-Amino-6-oxopimelate conversion to 2,3,4,5-Tetrahydrodipicolinate (spontaneous), no gene assigned. MetaNetX MNXR15641.

Genes: ERR1203954.contigs.RAST.CDS.904, ERR1203954.contigs.RAST.CDS.3198, ERR1203954.contigs.RAST.CDS.3852, ERR1203954.contigs.RAST.CDS.903, ERR1203954.contigs.RAST.CDS.533